One subsystem of metaCycRxns (SysBioChalmers/RAVEN), a genome-scale metabolic model of an organism or community that the file does not name: 3 reactions.

reaction | equation | compartment | EC | gene rule | PMID
S-Adenosyl-L-methionine:glycine methyltransferase | Glycine + S-Adenosyl-L-methionine => S-Adenosyl-homocysteine + H+ + Sarcosine | several | 2.1.1.20 | - | -
sarcosine N-methyltransferase | S-Adenosyl-L-methionine + Sarcosine => S-Adenosyl-homocysteine + Dimethylglycine + H+ | several | - | - | 12466265, 11319079, 10896953
S-adenosyl-L-methionine:N,N-dimethylglycine N-methyltransferase | Dimethylglycine + S-Adenosyl-L-methionine => S-Adenosyl-homocysteine + BET + H+ | several | 2.1.1.161 | - | 12466265, 11319079, 10896953

Subsystem: glycine betaine biosynthesis IV (from glycine)